De Novo Triacylglycerol Biosynthesis TG(i-24:0/12:0/12:0) (SMP0107971, PW109012)

Organism: Rattus norvegicus
Category: Metabolic

Reactions and transport:
1. NADH + Dihydroxyacetone phosphate + Hydrogen Ion => NAD + Glycerol 3-phosphate; catalysed by Glycerol-3-phosphate dehydrogenase [NAD(+)], cytoplasmic (Gpd1l)
2. Isotetracosanoyl-CoA + Glycerol 3-phosphate => Coenzyme A + LPA(i-24:0/0:0); catalysed by Glycerol-3-phosphate acyltransferase 2, mitochondrial (Gpat2)
3. Transport: LPA(i-24:0/0:0) [Mitochondrial Outer Membrane] => LPA(i-24:0/0:0) [Endoplasmic Reticulum Membrane]
4. Lauroyl-CoA + LPA(i-24:0/0:0) => Coenzyme A + PA(i-24:0/12:0); catalysed by 1-acylglycerol-3-phosphate O-acyltransferase 1
5. Water + PA(i-24:0/12:0) => DG(i-24:0/12:0/0:0) + Phosphate; catalysed by Lipin 2
6. Lauroyl-CoA + DG(i-24:0/12:0/0:0) => Coenzyme A + TG(i-24:0/12:0/12:0); catalysed by Diacylglycerol O-acyltransferase (Dgat1)

Linked pathways:
Glycolysis via Dihydroxyacetone phosphate

Proteins:
Glycerol-3-phosphate dehydrogenase [NAD(+)] (Gpd1l, D3ZAP9); Glycerol-3-phosphate acyltransferase 2, mitochondrial (Gpat2, D3ZI76); 1-acylglycerol-3-phosphate O-acyltransferase 1; Lipin 2; Diacylglycerol O-acyltransferase 1 (Dgat1, Q9ERM3)

Metabolites:
Coenzyme A; DG(i-24:0/12:0/0:0); Dihydroxyacetone phosphate; Glycerol 3-phosphate; Hydrogen Ion; Isotetracosanoyl-CoA; LPA(i-24:0/0:0); Lauroyl-CoA; NAD; NADH; PA(i-24:0/12:0); Phosphate; TG(i-24:0/12:0/12:0); Water

Summary:
A triglyceride (TG, triacylglycerol, TAG, or triacylglyceride) is an ester derived from glycerol and three fatty acids. Triglycerides are the main constituents of body fat in humans and other animals, as well as vegetable fat. They are also present in the blood to enable the bidirectional transference of adipose fat and blood glucose from the liver, and are a major component of human skin oils (Wikipedia). De novo biosynthesis of triglycerides is also known as the phosphatidic acid pathway, and it is mainly associated with the liver and adipose tissue. All membrane-localized enzymes are coloured dark green in the image. First, dihydroxyacetone phosphate (or glycerone phosphate) from glycolysis is used by the cytosolic enzyme glycerol-3-phosphate dehydrogenase [NAD(+)] to synthesize sn-glycerol 3-phosphate. Second, the mitochondrial outer membrane enzyme glycerol-3-phosphate acyltransferase esterifies an acyl-group to the sn-1 position of sn-glycerol 3-phosphate to form 1-acyl-sn-glycerol 3-phosphate (lysophosphatidic acid or LPA). The next three steps are localized to the endoplasmic reticulum membrane. The enzyme 1-acyl-sn-glycerol-3-phosphate acyltransferase converts LPA into phosphatidic acid (1,2-diacyl-sn-glycerol 3-phosphate) by esterifying an acyl-group to the sn-2 position of the glycerol backbone. Next, magnesium-dependent phosphatidate phosphatase catalyzes the conversion of phosphatidic acid into diacylglycerol. Last, the enzyme diacylglycerol O-acyltransferase synthesizes triacylglycerol from diacylglycerol and a fatty acyl-CoA.